Galactose metabolism in Clostridioides difficile QCD 37x79
Subsystem of AGORA2 Clostridioides difficile QCD 37x79, a genome-scale metabolic model of Clostridioides difficile QCD 37x79, version 2.01. It holds 8 reactions and 19 genes.

- 2-Dehydro-3-deoxy-D-galactonate 6-phosphate <-> Glyceraldehyde 3-phosphate + Pyruvate in the cytosol. 2-dehydro-3-deoxy-6-phosphogalactonate aldolase (EC 4.1.2.21), encoded by AEC_RS0208605 or folB [WP_009889257.1]. MetaNetX MNXR55208.
- D-Tagatose 1,6-biphosphate <-> Dihydroxyacetone phosphate + Glyceraldehyde 3-phosphate in the cytosol. Tagatose-bisphosphate aldolase (EC 4.1.2.40), encoded by AEC_RS0219045 or AEC_RS0216780. MetaNetX MNXR51075.
- ATP + D-Galactose -> ADP + D-galactopyranose 1-phosphate + H+ in the cytosol. Galactokinase (EC 2.7.1.6), no gene assigned. MetaNetX MNXR32659.
- D-galactopyranose 1-phosphate + H+ + UTP <-> Diphosphate + UDP-D-galactose(2-) in the cytosol. Galactose-1-Phosphate Uridylyltransferase (EC 2.7.7.10, 2.7.7.64), encoded by WP_009889113.1 or AEC_RS0207990. Rhea 14212; KEGG R00502; MetaNetX MNXR100014.
- UDPglucose <-> UDP-D-galactose(2-) in the cytosol. UDPglucose 4-Epimerase (EC 5.1.3.2), encoded by AEC_RS0215180 or galE [WP_003431452.1]. KEGG R00291; MetaNetX MNXR105057.
- D-Glucose 1-phosphate + H+ + UTP <-> Diphosphate + UDPglucose in the cytosol. UTP-Glucose-1-Phosphate Uridylyltransferase (EC 2.7.7.9), encoded by galU [WP_009890959.1] or galU [WP_009892053.1] or AEC_RS0219255 or AEC_RS0201070 or AEC_RS0215185. MetaNetX MNXR69105.
- Galactitol 1-phosphate + NAD+ <-> H+ + NADH + D-Tagatose 6-phosphate in the cytosol. Galactitol-1-phosphate dehydrogenase (EC 1.1.1.251), encoded by (WP_009890476.1 or WP_009890524.1 or AEC_RS0213155 or AEC_RS0204080 or AEC_RS0213160 or AEC_RS0212975 or WP_009888318.1) or (WP_009890476.1 or WP_009890524.1 or AEC_RS0213155 or AEC_RS0213160 or AEC_RS0204080 or AEC_RS0212975 or WP_009888318.1). MetaNetX MNXR2713.
- Galactitol 1-phosphate + NAD+ <-> L-Tagatose 6-phosphate + NADH in the cytosol. galactitol-1-phosphate:NAD+ oxidoreductase, encoded by AEC_RS0212975 or WP_009888318.1 or WP_009890476.1 or AEC_RS0204080 or AEC_RS0213160 or AEC_RS0213155 or WP_009890524.1.